Inositol phosphate metabolism in Parabacteroides merdae CL09T00C40
Subsystem of AGORA2 Parabacteroides merdae CL09T00C40, a genome-scale metabolic model of Parabacteroides merdae CL09T00C40, version 2.01. It holds 6 reactions and 5 genes.
Reactions are grouped by the subsystem they have in other AGORA2 strains.

reaction | equation | compartment | EC | gene rule | PMID
Myo-inositol-1-phosphate isomerase | 1D-myo-inositol 1-phosphate(2-) <-> D-Glucose 6-phosphate | cytoplasm | 5.5.1.4 | HMPREF1078_RS00570 | -
Myo-Inositol 1-Phosphatase | H2O + 1D-myo-inositol 1-phosphate(2-) -> myo-inositol + phosphate | cytoplasm | 3.1.3.25 | HMPREF1078_RS12595 | -
inositol 2 dehydrogenase | myo-inositol + NAD+ -> 2-Inosose + H+ + NADH | cytoplasm | 1.1.1.18 | HMPREF1078_RS08510 or HMPREF1078_RS04510 | -
2-Inosose dehydratase | 2-Inosose -> D-2,3-Diketo 4-deoxy-epi-inositol + H2O | cytoplasm | 4.2.1.44 | HMPREF1078_RS13220 | -
Myo-Inositol 3-Phosphatase | H2O + 1D-myo-inositol 3-phosphate(2-) -> myo-inositol + phosphate | cytoplasm | 3.1.3.25 | HMPREF1078_RS12595 | -
Myo-Inositol 4-Phosphatase | H2O + 1D-myo-inositol 4-phosphate(2-) -> myo-inositol + phosphate | cytoplasm | 3.1.3.25 | HMPREF1078_RS12595 | -